Butanoate metabolism in Staphylococcus aureus M1311
Subsystem of AGORA2 Staphylococcus aureus M1311, a genome-scale metabolic model of Staphylococcus aureus M1311, version 2.01. It holds 5 reactions and 5 genes.

reaction | equation | compartment | EC | gene rule | PMID
ACLDC: acetolactate decarboxylase | (S)-2-Acetolactate + proton -> (R)-Acetoin + Carbon dioxide | cytosol | 4.1.1.5 | U7O_RS07175 or U7O_RS09015 | -
ACTNDH: acetoin dehydrogenase complex | (R)-Acetoin + Coenzyme A + Nicotinamide adenine dinucleotide <-> Acetaldehyde + Acetyl-CoA + proton + Nicotinamide adenine dinucleotide - reduced | cytosol | 2.3.1.190 | - | -
BTDD_RR: R R butanediol dehydrogenase | R R 2 3 Butanediol + Nicotinamide adenine dinucleotide <-> (R)-Acetoin + proton + Nicotinamide adenine dinucleotide - reduced | cytosol | 1.1.1.4 | U7O_RS06005 | -
ACOAD1: acyl-CoA dehydrogenase (butanoyl-CoA) | crotonoyl-CoA(4-) + proton + Nicotinamide adenine dinucleotide - reduced <-> Butanoyl-CoA + Nicotinamide adenine dinucleotide | cytosol | 1.3.8.1 | U7O_RS08650 or U7O_RS05775 | -
ACOAD2: acyl-CoA dehydrogenase (hexanoyl-CoA) | proton + trans-Hex-2-enoyl-CoA + Nicotinamide adenine dinucleotide - reduced <-> Hexanoyl-CoA (n-C6:0CoA) + Nicotinamide adenine dinucleotide | cytosol | 1.3.8.1 | U7O_RS08650 or U7O_RS05775 | -